Pathway: Degradation of aromatic compounds - Candidatus Profftia tarda
KEGG pathway ptf01220
Organism: Candidatus Profftia tarda (Prokaryotes > Bacteria > Enterobacteria > Profftia)
Projected from a reference pathway through KEGG orthologs, so not all of it need apply to this organism.
Only part of this genome's gene assignments is listed here.
Class: Pathway map

[Reactions]
* Phenol => 4-Hydroxybenzoate. 4-Hydroxybenzoate <=> Phenol + CO2 (R01238, EC 4.1.1.61). Catalysed by flavin prenyltransferase: ubiX (PROFFT_A_06160).
